One subsystem of Path2Models BMID000000142699, a genome-scale metabolic model of Helicobacter pylori Shi112: 1 reaction and 4 genes.
The model assigns no subsystems; reactions are grouped by the KEGG pathway of their KEGG reaction, so a group may be only a fragment of its pathway. Arrows are two-way because the pipeline did not curate directions.

- H(+) + malonyl-CoA(5-) + ADP + phosphate ⇌ acetyl-CoA(4-) + ATP + bicarbonate in the intracellular. Acetyl-CoA:carbon-dioxide ligase (ADP-forming) (EC 6.4.1.2), encoded by HPSH112_04240 or HPSH112_04930 or HPSH112_05370 or HPSH112_05375. KEGG R00742.

Genes: HPSH112_04240, HPSH112_04930, HPSH112_05370, HPSH112_05375

Subsystem: Aflatoxin biosynthesis